Cardiolipin Biosynthesis CL(20:5(5Z,8Z,11Z,14Z,17Z)/18:2(9Z,12Z)/18:0/20:4(5Z,8Z,11Z,14Z)) (SMP0243089)

Organism: Homo sapiens
Category: Metabolite Pathway / Metabolic

Reactions among these elements:
1. Dihydroxyacetone phosphate + NADH => Glycerol 3-phosphate + NAD; enzyme: Glycerol-3-phosphate dehydrogenase [NAD(+)], cytoplasmic (GPD1)
2. Eicosapentaenoyl-CoA + Glycerol 3-phosphate => Coenzyme A + LysoPA(20:5(5Z,8Z,11Z,14Z,17Z)/0:0); enzyme: Glycerol-3-phosphate acyltransferase (GPAM)

Proteins:
Glycerol-3-phosphate dehydrogenase [NAD(+)], cytoplasmic (GPD1, P21695); 1-Acyl-sn-glycerol-3-phosphate acyltransferase epsilon (AGPAT5, Q9NUQ2); Phosphatidate cytidylyltransferase 2 (CDS2, O95674); CDP-diacylglycerol--glycerol-3-phosphate 3-phosphatidyltransferase, mitochondrial (PGS1, Q32NB8); Phosphatidylglycerophosphatase and protein-tyrosine phosphatase 1 (PTPMT1, Q8WUK0); Cardiolipin synthase (CRLS1, Q9UJA2); Glycerol-3-phosphate acyltransferase

Genes in the diagram:
GPAM

Metabolites:
CDP-DG(18:0/20:4(5Z,8Z,11Z,14Z)); Coenzyme A; Cytidine monophosphate; Cytidine triphosphate; Dihydroxyacetone phosphate; Eicosapentaenoyl-CoA; Glycerol 3-phosphate; Hydrogen Ion; Linoleoyl-CoA; LysoPA(20:5(5Z,8Z,11Z,14Z,17Z)/0:0); NAD; NADH; PA(20:5(5Z,8Z,11Z,14Z,17Z)/18:2(9Z,12Z)); PG(16:0/16:0); Phosphate; Pyrophosphate; Water

Description:
Cardiolipin (CL) is an important component of the inner mitochondrial membrane where it constitutes about 20% of the total lipid composition. It is essential for the optimal function of numerous enzymes that are involved in mitochondrial energy metabolism (Wikipedia). Cardiolipin biosynthesis occurs mainly in the mitochondria, but there also exists an alternative synthesis route for CDP-diacylglycerol that takes place in the endoplasmic reticulum. This second route may supplement this pathway. All membrane-localized enzymes are coloured dark green in the image. First, dihydroxyacetone phosphate (or glycerone phosphate) from glycolysis is used by the cytosolic enzyme glycerol-3-phosphate dehydrogenase [NAD(+)] to synthesize sn-glycerol 3-phosphate. Second, the mitochondrial outer membrane enzyme glycerol-3-phosphate acyltransferase esterifies an acyl-group to the sn-1 position of sn-glycerol 3-phosphate to form 1-acyl-sn-glycerol 3-phosphate (lysophosphatidic acid or LPA). Third, the enzyme 1-acyl-sn-glycerol-3-phosphate acyltransferase converts LPA into phosphatidic acid (PA or 1,2-diacyl-sn-glycerol 3-phosphate) by esterifying an acyl-group to the sn-2 position of the glycerol backbone. PA is then transferred to the inner mitochondrial membrane to continue cardiolipin synthesis. Fourth, magnesium-dependent phosphatidate cytidylyltransferase catalyzes the conversion of PA into CDP-diacylglycerol. Fifth, CDP-diacylglycerol--glycerol-3-phosphate 3-phosphatidyltransferase synthesizes phosphatidylglycerophosphate (PGP). Sixth, phosphatidylglycerophosphatase and protein-tyrosine phosphatase dephosphorylates PGP to form phosphatidylglycerol (PG). Last, cardiolipin synthase catalyzes the synthesis of cardiolipin by transferring a phosphatidyl group from a second CDP-diacylglycerol to PG. It requires a divalent metal cation cofactor.

References:
PMID 16678169, PMID 21173190, PMID 22409430, PMID 18238778, PMID 16460752, PMID 24549054, PMID 7772607, PMID 14702039, PMID 17974005